De Novo Triacylglycerol Biosynthesis TG(14:1(9Z)/22:5(7Z,10Z,13Z,16Z,19Z)/20:4(8Z,11Z,14Z,17Z)) (PW136896)

Organism: Mus musculus
Category: Metabolic
Propagated by homology from PW022031

Reactions among these elements:
1. Dihydroxyacetone phosphate + NADH => Glycerol 3-phosphate + NAD; catalysed by Glycerol-3-phosphate dehydrogenase [NAD(+)], cytoplasmic (Gpd1)
2. Myristoleoyl-CoA + Glycerol 3-phosphate => Coenzyme A + LysoPA(14:1(9Z)/0:0); catalysed by Glycerol-3-phosphate acyltransferase (Gpam)
3. LysoPA(14:1(9Z)/0:0) + Clupanodonoyl-CoA => Coenzyme A + PA(14:1(9Z)/22:5(7Z,10Z,13Z,16Z,19Z)); catalysed by 1-Acyl-sn-glycerol-3-phosphate acyltransferase (Agpat2)
4. PA(14:1(9Z)/22:5(7Z,10Z,13Z,16Z,19Z)) + Water => DG(14:1(9Z)/22:5(7Z,10Z,13Z,16Z,19Z)/0:0) + Phosphate; catalysed by Phosphatidate phosphatase (Lpin1)
5. DG(14:1(9Z)/22:5(7Z,10Z,13Z,16Z,19Z)/0:0) + Eicosatetraenoyl-CoA => TG(14:1(9Z)/22:5(7Z,10Z,13Z,16Z,19Z)/20:4(8Z,11Z,14Z,17Z)) + Coenzyme A; catalysed by Diacylglycerol O-acyltransferase

Proteins:
Glycerol-3-phosphate dehydrogenase [NAD(+)], cytoplasmic (Gpd1, P13707); Glycerol-3-phosphate dehydrogenase [NAD(+)], cytoplasmic (Gpd1, Q5DTS5); Glycerol-3-phosphate acyltransferase; 1-acyl-sn-glycerol-3-phosphate acyltransferase

Genes in the diagram:
Gpam, Agpat1, Lpin1, Dgat1

Metabolites:
Clupanodonoyl-CoA; Coenzyme A; DG(14:1(9Z)/22:5(7Z,10Z,13Z,16Z,19Z)/0:0); Dihydroxyacetone phosphate; Eicosatetraenoyl-CoA; Glycerol 3-phosphate; Hydrogen Ion; LysoPA(14:1(9Z)/0:0); Myristoleoyl-CoA; NAD; NADH; PA(14:1(9Z)/22:5(7Z,10Z,13Z,16Z,19Z)); Phosphate; TG(14:1(9Z)/22:5(7Z,10Z,13Z,16Z,19Z)/20:4(8Z,11Z,14Z,17Z)); Water

Description:
A triglyceride (TG, triacylglycerol, TAG, or triacylglyceride) is an ester derived from glycerol and three fatty acids. Triglycerides are the main constituents of body fat in humans and other animals, as well as vegetable fat. They are also present in the blood to enable the bidirectional transference of adipose fat and blood glucose from the liver, and are a major component of human skin oils. (Wikipedia) De novo biosynthesis of triglycerides is also known as the phosphatidic acid pathway, and it is mainly associated with the liver and adipose tissue. All membrane-localized enzymes are coloured dark green in the image. First, dihydroxyacetone phosphate (or glycerone phosphate) from glycolysis is used by the cytosolic enzyme glycerol-3-phosphate dehydrogenase [NAD(+)] to synthesize sn-glycerol 3-phosphate. Second, the mitochondrial outer membrane enzyme glycerol-3-phosphate acyltransferase esterifies an acyl-group to the sn-1 position of sn-glycerol 3-phosphate to form 1-acyl-sn-glycerol 3-phosphate (lysophosphatidic acid or LPA). The next three steps are localized to the endoplasmic reticulum membrane. The enzyme 1-acyl-sn-glycerol-3-phosphate acyltransferase converts LPA into phosphatidic acid (1,2-diacyl-sn-glycerol 3-phosphate) by esterifying an acyl-group to the sn-2 position of the glycerol backbone. Next, magnesium-dependent phosphatidate phosphatase catalyzes the conversion of phosphatidic acid into diacylglycerol. Last, the enzyme diacylglycerol O-acyltransferase synthesizes triacylglycerol from diacylglycerol and a fatty acyl-CoA.